A KEGG organism pathway
Organism: Staphylococcus aureus subsp. aureus TW20 (MRSA) (Prokaryotes > Bacteria > Bacilli > Staphylococcus)
Projected from a reference pathway through KEGG orthologs, so not all of it need apply to this organism.

[Reactions]
* 5-Oxoproline => L-Glutamate. ATP + 5-Oxoproline + 2 H2O <=> ADP + Orthophosphate + L-Glutamate (R00251, EC 3.5.2.9). Catalysed by 5-oxoprolinase (ATP-hydrolysing) subunit A: SATW20_16000.
* NADPH + Glutathione disulfide => NADP+ + Glutathione. 2 Glutathione + NADP+ <=> Glutathione disulfide + NADPH + H+ (R00115, EC 1.8.1.7). Catalysed by glutathione reductase (NADPH): SATW20_00550.
* Glutathione => Glutathione disulfide. Hydrogen peroxide + 2 Glutathione <=> Glutathione disulfide + 2 H2O (R00274, EC 1.11.1.9). Catalysed by glutathione peroxidase: SATW20_12980, SATW20_27590.
* Glutathione => Cys-Gly + L-Glutamate. Glutathione + H2O <=> Cys-Gly + L-Glutamate (R00494, EC 3.4.19.13). Catalysed by gamma-glutamyltranspeptidase / glutathione hydrolase: SATW20_02110.
* Cys-Gly => Glycine + L-Cysteine. Cys-Gly + H2O <=> L-Cysteine + Glycine (R00899, EC 3.4.11.1). Catalysed by leucyl aminopeptidase: pepA (SATW20_09420).
* Glutathione + L-Amino acid => (5-L-Glutamyl)-L-amino acid + Cys-Gly. Glutathione + L-Amino acid <=> Cys-Gly + (5-L-Glutamyl)-L-amino acid (R01262, EC 2.3.2.2). Catalysed by gamma-glutamyltranspeptidase / glutathione hydrolase: SATW20_02110.
* R-S-Glutathione => R-S-Cysteinylglycine + L-Glutamate. R-S-Glutathione + H2O <=> R-S-Cysteinylglycine + L-Glutamate (R03916, EC 2.3.2.2). Catalysed by gamma-glutamyltranspeptidase / glutathione hydrolase: SATW20_02110.
* R-S-Cysteinylglycine => S-Substituted L-cysteine + Glycine. R-S-Cysteinylglycine + H2O <=> S-Substituted L-cysteine + Glycine (R04951, EC 3.4.11.1). Catalysed by leucyl aminopeptidase: pepA.
* NADP+ => NADPH. Isocitrate + NADP+ <=> 2-Oxoglutarate + CO2 + NADPH + H+ (R00267, EC 1.1.1.42). Catalysed by isocitrate dehydrogenase: citC (SATW20_16840).
* NADP+ => NADPH. 6-Phospho-D-gluconate + NADP+ <=> D-Ribulose 5-phosphate + CO2 + NADPH + H+ (R01528, EC 1.1.1.44). Catalysed by 6-phosphogluconate dehydrogenase: gnd (SATW20_15080).
* NADP+ => NADPH. beta-D-Glucose 6-phosphate + NADP+ <=> D-Glucono-1,5-lactone 6-phosphate + NADPH + H+ (R02736, EC 1.1.1.363, 1.1.1.49). Catalysed by glucose-6-phosphate 1-dehydrogenase: zwf (SATW20_15030).

This pathway is Glutathione metabolism - Staphylococcus aureus subsp. aureus TW20 (MRSA).
KEGG pathway suw00480
Class: Metabolism > Metabolism of other amino acids
